One subsystem of JX_bin_40_pep (JianfengLiu1/Biohydrogen_GEMs_iMeta), a genome-scale metabolic model of an organism or community that the file does not name: 11 reactions and 11 genes.
The model file names no subsystems; reactions are grouped by the subsystem or pathway that their identifiers have in BiGG, VMH, KEGG or MetaCyc, so a group may be only a fragment of its pathway.

1. L-arginine transport via ABC system, EC 3.6.3.21
   L-Arginine [extracellular space] + ATP [cytosol] + H2O [cytosol] => ADP [cytosol] + L-Arginine [cytosol] + H+ [cytosol] + Phosphate [cytosol]
   Genes: JX_bin_40_GM000158 or JX_bin_40_GM000159 or JX_bin_40_GM000188 or JX_bin_40_GM001097

2. L-asparagine transport via ABC system
   L-Asparagine [extracellular space] + ATP [cytosol] + H2O [cytosol] => ADP [cytosol] + L-Asparagine [cytosol] + H+ [cytosol] + Phosphate [cytosol]
   Genes: JX_bin_40_GM000158 or JX_bin_40_GM000159 or JX_bin_40_GM000188 or JX_bin_40_GM001097

3. Glycine transport via ABC system
   ATP [cytosol] + Glycine [extracellular space] + H2O [cytosol] => ADP [cytosol] + Glycine [cytosol] + H+ [cytosol] + Phosphate [cytosol]
   Genes: JX_bin_40_GM000158 or JX_bin_40_GM000159 or JX_bin_40_GM000188 or JX_bin_40_GM001097

4. L-lysine transport via ABC system, EC 3.6.3.21
   ATP [cytosol] + H2O [cytosol] + L-Lysine [extracellular space] => ADP [cytosol] + H+ [cytosol] + L-Lysine [cytosol] + Phosphate [cytosol]
   Genes: JX_bin_40_GM000158 or JX_bin_40_GM000159 or JX_bin_40_GM000188 or JX_bin_40_GM001097

5. NAabc
   ATP [cytosol] + H2O [cytosol] + Sodium [extracellular space] => ADP [cytosol] + H+ [cytosol] + Sodium [cytosol] + Phosphate [cytosol]
   Genes: JX_bin_40_GM000180 or JX_bin_40_GM000548

6. PHEabc
   ATP [cytosol] + H2O [cytosol] + L-Phenylalanine [extracellular space] => ADP [cytosol] + H+ [cytosol] + L-Phenylalanine [cytosol] + Phosphate [cytosol]
   Genes: JX_bin_40_GM000158 or JX_bin_40_GM000159 or JX_bin_40_GM000188 or JX_bin_40_GM001097

7. L-serine transport via ABC system
   ATP [cytosol] + H2O [cytosol] + L-Serine [extracellular space] => ADP [cytosol] + H+ [cytosol] + Phosphate [cytosol] + L-Serine [cytosol]
   Genes: JX_bin_40_GM000158 or JX_bin_40_GM000159 or JX_bin_40_GM000188 or JX_bin_40_GM001097

8. TAGabc
   ATP [cytosol] + H2O [cytosol] + D-Tagaturonate [extracellular space] => ADP [cytosol] + 2 H+ [cytosol] + Phosphate [cytosol] + D-Tagaturonate [cytosol]

9. L-threonine transport via ABC system
   ATP [cytosol] + H2O [cytosol] + L-Threonine [extracellular space] => ADP [cytosol] + H+ [cytosol] + Phosphate [cytosol] + L-Threonine [cytosol]
   Genes: JX_bin_40_GM000158 or JX_bin_40_GM000159 or JX_bin_40_GM000188 or JX_bin_40_GM001097 or (JX_bin_40_GM000575 and JX_bin_40_GM000576 and JX_bin_40_GM000577 and JX_bin_40_GM000578 and JX_bin_40_GM000579)

10. TRPabc
   ATP [cytosol] + H2O [cytosol] + L-Tryptophan [extracellular space] => ADP [cytosol] + H+ [cytosol] + Phosphate [cytosol] + L-Tryptophan [cytosol]
   Genes: JX_bin_40_GM000158 or JX_bin_40_GM000159 or JX_bin_40_GM000188 or JX_bin_40_GM001097

11. TYRabc
   ATP [cytosol] + H2O [cytosol] + L-Tyrosine [extracellular space] => ADP [cytosol] + H+ [cytosol] + Phosphate [cytosol] + L-Tyrosine [cytosol]
   Genes: JX_bin_40_GM000158 or JX_bin_40_GM000159 or JX_bin_40_GM000188 or JX_bin_40_GM001097

Genes: JX_bin_40_GM000158, JX_bin_40_GM000159, JX_bin_40_GM000188, JX_bin_40_GM001097, JX_bin_40_GM000180, JX_bin_40_GM000548, JX_bin_40_GM000575, JX_bin_40_GM000576, JX_bin_40_GM000577, JX_bin_40_GM000578, JX_bin_40_GM000579

Subsystem: ATP-driven transport